One subsystem of 1674828.0 (lanl/friendlyNets), a genome-scale metabolic model of Bacteroidales bacterium Bact_14: 15 reactions and 34 genes.
The model file names no subsystems; reactions are grouped by the subsystem or pathway that their identifiers have in BiGG, VMH, KEGG or MetaCyc, so a group may be only a fragment of its pathway.

reaction | equation | compartment | EC | gene rule | PMID
Carbon-dioxide:ammonia ligase (ADP-forming,carbamate-phosphorylating) | H2O + 2 ATP + CO2 + NH3 -> Carbamoylphosphate + 2 ADP + Phosphate + 3 H+ | cytosol | 6.3.4.16, 6.3.4.16- | MDA3824074.1 | -
L-Aspartic acid:oxygen oxidoreductase (deaminating) | O2 + H2O + L-Aspartate -> NH3 + H2O2 + Oxaloacetate | cytosol | 1.4.3.16, 1.4.3.2 | MDA3821630.1 | -
L-Aspartate:2-oxoglutarate aminotransferase | 2-Oxoglutarate + L-Aspartate <-> L-Glutamate + Oxaloacetate | cytosol | 2.6.1.1 | MDA3823045.1 or MDA3822696.1 | -
L-Alanine:2-oxoglutarate aminotransferase | 2-Oxoglutarate + L-Alanine <-> Pyruvate + L-Glutamate | cytosol | 2.6.1.2 | MDA3823383.1 or MDA3823790.1 | -
L-glutamine:D-fructose-6-phosphate isomerase (deaminating) | L-Glutamine + D-fructose-6-phosphate <-> L-Glutamate + D-Glucosamine phosphate | cytosol | 2.6.1.16 | MDA3821083.1 | -
L-Glutamate:ammonia ligase (ADP-forming) | ATP + NH3 + L-Glutamate -> ADP + Phosphate + L-Glutamine + H+ | cytosol | 6.3.1.2 | MDA3821444.1 or MDA3823960.1 or MDA3823740.1 | -
L-aspartate:L-glutamine amido-ligase (AMP-forming) | L-Glutamine + H2O + ATP + L-Aspartate -> L-Asparagine + PPi + AMP + L-Glutamate + 2 H+ | cytosol | 6.3.5.4 | MDA3824170.1 or MDA3823142.1 | -
L-Glutamate:NADP+ oxidoreductase (deaminating) | H2O + NADP + L-Glutamate <-> NADPH + NH3 + 2-Oxoglutarate + H+ | cytosol | 1.4.1.3, 1.4.1.4 | MDA3822996.1 or MDA3824168.1 or MDA3823919.1 or MDA3821097.1 or MDA3821030.1 or MDA3823411.1 or MDA3822205.1 or MDA3822997.1 or MDA3824169.1 | -
L-Glutamate:NADP+ oxidoreductase (transaminating) | NADP + 2 L-Glutamate <-> NADPH + 2-Oxoglutarate + L-Glutamine + H+ | cytosol | 1.4.1.13 | (MDA3822996.1 or MDA3824168.1) and (MDA3821030.1 or MDA3823411.1 or MDA3822205.1 or MDA3822997.1 or MDA3824169.1) | -
L-Glutamine amidohydrolase | H2O + L-Glutamine -> NH3 + L-Glutamate | cytosol | 3.5.1.2, 3.5.1.38, 6.3.5.4 | MDA3821499.1 or MDA3823708.1 or MDA3824177.1 or MDA3822547.1 or MDA3822025.1 or MDA3821817.1 | -
L-Asparagine amidohydrolase | H2O + L-Asparagine -> NH3 + L-Aspartate | cytosol | 3.5.1.1, 3.5.1.38 | MDA3821099.1 | -
L-Aspartate:ammonia ligase (AMP-forming) | ATP + NH3 + L-Aspartate -> PPi + AMP + 2 H+ + L-Asparagine | cytosol | 6.3.1.1, 6.3.5.4 | MDA3823131.1 or MDA3824229.1 or MDA3822341.1 | -
aspartate racemase | L-Aspartate <-> D-Aspartate | cytosol | 5.1.1.13 | MDA3821612.1 | -
L-Citrulline:L-aspartate ligase (AMP-forming) | ATP + L-Aspartate + Citrulline -> PPi + AMP + 2 H+ + L-Argininosuccinate | cytosol | 6.3.4.5 | MDA3822489.1 | -
2-(Nomega-L-arginino)succinate arginine-lyase (fumarate-forming) | L-Argininosuccinate <-> L-Arginine + Fumarate | cytosol | 4.3.2.1 | MDA3822492.1 | -

Subsystem: Alanine, aspartate and glutamate metabolism